adenine and adenosine salvage III in Streptococcus vestibularis ATCC 49124
Subsystem of Generated by homology with MetaCyc database (JunGeng/Microbiota-D3), a genome-scale metabolic model of Streptococcus vestibularis ATCC 49124. It holds 4 reactions and 4 genes.

reaction | equation | compartment | EC | gene rule | PMID
adenosine phosphorylase | adenosine + phosphate <=> adenine + alpha-D-ribose-1-phosphate | system | 2.4.2.1 | WP_128637818.1 | -
inosine phosphorylase | inosine + phosphate <=> hypoxanthine + alpha-D-ribose-1-phosphate | system | 2.4.2.1 | EL076_RS05235 or WP_128637818.1 | 11337031
hypoxanthine phosphoribosyltransferase | hypoxanthine + 5-phospho-alpha-D-ribose 1-diphosphate => IMP + diphosphate | system | 2.4.2.8 | hpt | -
adenosine deaminase | adenosine + H+ + H2O => ammonium + inosine | system | 3.5.4.4 | add | -

Genes: EL076_RS05235, WP_128637818.1, hpt, add